KBase model GCF_001618885.1: Nitrogen metabolism
Organism: Staphylococcus condimenti
5 reactions and 4 genes.
The model file names no subsystems; reactions are grouped by the subsystem or pathway that their identifiers have in BiGG, VMH, KEGG or MetaCyc, so a group may be only a fragment of its pathway.

reaction | equation | compartment | EC | gene rule | PMID
rxn00568_c0: ammonium-hydroxide:NADP+ oxidoreductase | 3 NADH + 5 H+ + Nitrite -> 2 H2O + 3 NAD + NH3 | cytosol | 1.6.6.-, 1.7.1.15, 1.7.1.4 | A4G25_RS10660 and A4G25_RS10655 | -
rxn00102_c0: carbonate hydro-lyase (carbon-dioxide-forming) | H+ + H2CO3 <-> H2O + CO2 | cytosol | 4.2.1.1 | A4G25_RS00060 | -
rxn03990_c0: nitric oxide, NAD(P)H2:oxygen oxidoreductase | NADH + 2 O2 + 2 NO <-> NAD + H+ + 2 Nitrate | cytosol | 1.14.12.17 | A4G25_RS04285 | -
rxn03991_c0: nitric oxide, NADPH2:oxygen oxidoreductase | NADPH + 2 O2 + 2 NO <-> NADP + H+ + 2 Nitrate | cytosol | 1.14.12.17 | A4G25_RS04285 | -
rxn00569_c0: Nitrite reductase (NAD(P)H) | 3 NADPH + 5 H+ + Nitrite -> 2 H2O + 3 NADP + NH3 | cytosol | 1.7.1.4 | A4G25_RS10655 or A4G25_RS10660 | -

Genes: A4G25_RS10660, A4G25_RS10655, A4G25_RS00060, A4G25_RS04285